ST32133_grampos_2022gapclosed (jeremymchacon/comets_protocols): genome-scale metabolic model of an organism or community that the file does not name
File ST32133_grampos_2022gapclosed.xml in the GitHub repository jeremymchacon/comets_protocols.

The model has 2502 reactions, 1616 metabolites and 1771 genes. Metabolites by compartment: cytosol 1050, periplasm 290, extracellular space 276.
The model file names no subsystems; reactions are grouped by the subsystem or pathway that their identifiers have in BiGG, VMH, KEGG or MetaCyc, so a group may be only a fragment of its pathway.

Subsystems (reactions, genes):
- Exchange and demand reactions: 274, 0
- Transport, Inner Membrane: 233, 208
- Transport: 156, 247
- Glycerophospholipid metabolism: 141, 22
- Alternate Carbon Metabolism: 135, 180
- Cofactor and Prosthetic Group Biosynthesis: 132, 154
- Cell Envelope Biosynthesis: 129, 75
- Nucleotide Salvage Pathway: 122, 102
- Transport, Outer Membrane Porin: 113, 3
- Membrane Lipid Metabolism: 57, 45
- Oxidative Phosphorylation: 46, 80
- Transport, extracellular: 45, 43
- Inorganic Ion Transport and Metabolism: 45, 71
- Arginine and proline metabolism: 39, 54
- Murein Recycling: 32, 25
- Lipopolysaccharide Biosynthesis / Recycling: 30, 8
- Reactions with no subsystem: 29, 24
- Transport, Outer Membrane: 27, 3
- Aromatic Compounds Degradation, Toluene Pathway: 25, 9
- Aromatic Compound degradation: 23, 22
- Purine and Pyrimidine Biosynthesis: 21, 28
- Glycolysis / Gluconeogenesis: 21, 44
- Fatty Acid Metabolism: 21, 15
- Valine, leucine, and isoleucine metabolism: 20, 30
- Methionine Metabolism: 20, 24
- Tyrosine, Tryptophan, and Phenylalanine Metabolism: 20, 32
- Fatty acid synthesis: 20, 9
- Carbohydrates and related molecules: 19, 15
- Membrane Metabolism: 18, 5
- Lipids: 16, 12
- Histidine metabolism: 16, 22
- Pyruvate metabolism: 14, 23
- Nitrogen metabolism: 14, 15
- Aromatic Compounds Degradation, B Ketoadipate pathway: 13, 18
- Murein Biosynthesis: 13, 10
- Amino acids and related molecules: 13, 9
- Threonine and Lysine Metabolism: 13, 22
- Folate Metabolism: 13, 20
- Citric Acid Cycle: 12, 24
- Energy Metabolism: 12, 14
- Glycine and Serine Metabolism: 11, 26
- Cysteine Metabolism: 10, 21
- Pentose phosphate pathway: 10, 18
- Mannan Metabolism: 10, 4
- Alanine and Aspartate Metabolism: 9, 14
- Redox Metabolism: 8, 13
- Phosphate and sulfur: 8, 2
- Central Metabolism: 8, 15
- Cell wall: 8, 7
- Tyrosine metabolism: 7, 8
- Vitamins and Cofactor Biosynthesis: 7, 5
- Sulfur metabolism: 7, 4
- Glycine, serine and threonine metabolism: 7, 10
- Valine, leucine and isoleucine degradation: 7, 9
- Anaplerotic Reactions: 7, 9
- 4 hydroxyphenylacetate catabolism: 6, 9
- Nucleotides and nucleic acids: 6, 5
- Methylglyoxal Metabolism: 6, 11
- Lysine metabolism: 6, 6
- Fatty acid activation: 6, 9
- Xylan Metabolism: 6, 3
- Pyrimidine metabolism: 5, 5
- Polyprenyl Metabolism: 5, 2
- Putative Transporters: 5, 2
- Glutamate metabolism: 5, 16
- Glucan Metabolism: 5, 4
- Glyoxylate Metabolism: 5, 6
- PHAs Metabolism: 5, 1
- Fatty Acid Degradation: 4, 9
- Butanoate metabolism: 4, 7
- Nucleotide Metabolism: 4, 5
- TCA cycle: 4, 5
- Other Amino Acid Metabolism: 4, 6
- ATP-driven transport: 4, 14
- Starch and sucrose metabolism: 4, 4
- Fructose and mannose metabolism: 4, 7
- Glycine, serine, alanine, and threonine metabolism: 4, 5
- Aromatic Acid Breakdown: 3, 3
- Riboflavin metabolism: 3, 5
- Propanoate metabolism: 3, 12
- Amino Acid Metabolism: 3, 5
- Glycerolipid metabolism: 3, 6
- Membrane bioenergetics: 3, 5
- Glyoxylate and dicarboxylate metabolism: 3, 8
- Phenylalanine metabolism: 3, 10
- Pentose and glucuronate interconversions: 3, 2
- Glycolysis: 2, 2
- Nucleotides: 2, 3
- Purine synthesis: 2, 1
- Coenzymes and prosthetic groups: 2, 2
- Purine metabolism: 2, 3
- Alternate Carbon and Nitrogen source, Amines and Polyamines Metabolism: 2, 2
- Transport, ABC system: 2, 7
- Secondary transporters: 2, 1
- Respiratory chain: 2, 3
- Galactose metabolism: 2, 2
- Calvin cycle/Pentose phosphate pathway: 2, 1
- Channel-type facilitator: 2, 4
- Laminarine Metabolism: 2, 3
- Mannitol Metabolism: 2, 1
- Sugar Metabolism: 2, 2
- Oxidoreduction of electron transfer metabolites: 2, 6
- NAD Metabolism: 2, 1
- Biomass and maintenance functions: 2, 4
- Gluconeogenesis: 2, 4
- Respiration: 2, 2
- Cofactor Metabolism: 2, 1
- Benzoate degradation: 1, 3
- Urea cycle and metabolism of amino groups: 1, 1
- Aminosugars metabolism: 1, 1
- Vitamins & Cofactor Biosynthesis: 1, 1
- Alternate Carbon, Butanediol Metabolism: 1, 2
- Transport of unknown mechanism: 1, 0
- Thiamine metabolism: 1, 1
- IMP Biosynthesis: 1, 3
- Stickland Reaction: 1, 0
- Ubiquinone Biosynthesis: 1, 1
- Folate biosynthesis: 1, 1
- UTP/CTP de novo Synthesis: 1, 1
- Phenylacetyl-CoA pathway: 1, 5
- Cellulose Metabolism: 1, 1
- Methane metabolism: 1, 5
- Wood Ljungadhl Pathway: 1, 1
- Photosynthesis: 1, 0
- Teichoic acid biosynthesis: 1, 0
- One carbon pool by folate: 1, 1
- Glutathione metabolism: 1, 1
- Hydrogen production: 1, 1
- Terpenoid backbone biosynthesis: 1, 1
- Fatty acid elongation: 1, 4
- Inositol phosphate metabolism: 1, 2
- 1 2 Propanediol Catabolism: 1, 1
- Inositol Metabolism: 1, 1
- Nicotinate and nicotinamide metabolism: 1, 1
- Other: 1, 0
- ORN transport: 1, 2
- CoA Biosynthesis: 1, 1
- Vitamin B6 metabolism: 1, 1
- Pyridoxine Metabolism: 1, 1
- Raffinose Metabolism: 1, 1
- Alternate Carbon source: 1, 1
- PEP-dependent transporter: 1, 0
- Alanine, aspartate and glutamate metabolism: 1, 1
- Cofactor and Prosthetic Group Metabolism: 1, 7
- Tryptophan metabolism: 1, 4
- Aminosugar metabolism: 1, 1
- UREA CYCLE: 1, 8

Biomass reaction Biomass reaction: 0.0002165 10-Formyltetrahydrofolate + 0.498716 L-Alanine + 0.0002165 S-Adenosyl-L-methionine + 0.28717 L-Arginine + 0.234029 L-Asparagine + 0.234029 L-Aspartate + 52.5472 ATP + 0.00505328 Calcium + 0.00505328 Chloride + 0.00055921 Coenzyme A + 9.70851e-05 Co2+ + 0.129616 CTP + 0.000688333 Cu2+ + 0.0889105 L-Cysteine + 0.0254033 DATP + 0.0262295 DCTP + 0.0262295 DGTP + 0.0254033 DTTP + 0.0002165 Flavin adenine dinucleotide oxidized + 0.00651927 Fe2+ + 0.00758041 Fe3+ + 0.255489 L-Glutamine + 0.255489 L-Glutamate + 0.59478 Glycine + 0.000970851 Glycerol teichoic acid n45 unlinked unsubstituted + 0.000970851 Glycerol teichoic acid n45 unlinked D ala substituted + 0.000970851 Glycerol teichoic acid n45 unlinked glucose substituted + 0.208826 GTP + 47.1848 H2O + 0.0919765 L-Histidine + 0.28206 L-Isoleucine + 0.189503 Potassium + 0.437399 L-Leucine + 4.85426e-05 Lipoteichoic acid n24 linked glucose substituted + 4.85426e-05 Lipoteichoic acid n24 linked N acetyl D glucosamine + 4.85426e-05 Lipoteichoic acid n24 linked D alanine substituted + 4.85426e-05 Lipoteichoic acid n24 linked unsubstituted + 0.333158 L-Lysine + 0.149206 L-Methionine + 0.00842213 Magnesium + 0.0002165 5,10-Methylenetetrahydrofolate + 0.000670858 Mn2+ + 9.70851e-05 Menaquinol 8 + 0.00177763 Nicotinamide adenine dinucleotide + 0.00043397 Nicotinamide adenine dinucleotide phosphate + 0.00970851 Peptidoglycan subunit of Bacillus subtilis + 0.179865 L-Phenylalanine + 0.214611 L-Proline + 0.0002165 Pyridoxal 5'-phosphate + 0.0002165 Riboflavin + 0.209502 L-Serine + 0.00421155 Sulfate + 0.0002165 5,6,7,8-Tetrahydrofolate + 0.0002165 Thiamine diphosphate + 0.246292 L-Threonine + 0.0551861 L-Tryptophan + 0.133876 L-Tyrosine + 0.139904 UTP + 0.410827 L-Valine + 0.00033106 Zinc => 52.3774 ADP + 52.3774 H+ + 52.3732 Phosphate + 0.751345 Diphosphate